One subsystem of 1496.5450.PATRIC.KEGGprot.bhi (csbl/cdifficile_diet_interactions), a genome-scale metabolic model of an organism or community that the file does not name: 7 reactions and 18 genes.
The model file names no subsystems; reactions are grouped by the subsystem or pathway that their identifiers have in BiGG, VMH, KEGG or MetaCyc, so a group may be only a fragment of its pathway.
The model names genes by KEGG entries, such as mzi:HWN40_01995. These are probably homologs, not this organism's own genes.

- N2 + 8 Reducedferredoxin + 16 H2O + 16 ATP <=> 8 Oxidizedferredoxin + H2 + 16 ADP + 16 Phosphate + 2 NH3 + 6 H+ in the cytosol. reduced ferredoxin:dinitrogen oxidoreductase (ATP-hydrolysing) (EC 1.18.6.1), encoded by mzi:HWN40_01995 or metf:CFE53_03355.
- 7 H+ + Nitrite + 6 Reducedferredoxin <=> 2 H2O + NH3 + 6 Oxidizedferredoxin in the cytosol. Ferredoxin--Nitrite Reductase (EC 1.7.7.1), encoded by cdf:CD630_24310.
- Carbamate + ATP <=> ADP + Carbamoylphosphate in the cytosol. ATP:carbamate phosphotransferase (EC 2.7.2.2), encoded by cdf:CD630_35890 or cdf:CD630_35900 or haxi:HAALTHF_04080n or cdf:CD630_35880 or cdf:CD630_35910 or ctc:CTC_01706.
- R-CN + 2 H2O <=> NH3 + Carboxylic acid in the cytosol. Nitrile aminohydrolase (EC 3.5.5.1, 3.5.5.2, 3.5.5.5), encoded by cdf:CD630_28420 or lrs:PX52LOC_04805.
- Hydroxylamine + NADH + 2 H+ => H2O + NAD + NH3 in the cytosol. Hydroxylamine Reductase (Nadh) (EC 1.7.1.10, 1.7.99.1), encoded by cdf:CD630_21680.
- Ethylnitronate + O2 + H+ + FMNH2 <=> H2O + FMN + Acetaldehyde + Nitrite in the cytosol. ethylnitronate:oxygen 2-oxidoreductase (nitrite-forming) (EC 1.13.12.16), encoded by pdc:CDIF630_02349 or amij:EQM06_11510.
- Nitrite + 3 NADH + 4 H+ => NH4OH + H2O + 3 NAD in the cytosol. ammonium-hydroxide:NADP+ oxidoreductase (EC 1.7.1.4), encoded by fva:FV113G1_06790 or cbj:H04402_01403 or cad:Curi_c17840 or ctc:CTC_02521.

Subsystem: Nitrogen metabolism